Path2Models BMID000000142353: Glutathione metabolism
Organism: Staphylococcus aureus (strain MRSA ST398 / isolate S0385)
9 reactions and 7 genes.
The model assigns no subsystems; reactions are grouped by the KEGG pathway of their KEGG reaction, so a group may be only a fragment of its pathway. Arrows are two-way because the pipeline did not curate directions.

1. 6-phospho-D-gluconate:NADP+ 2-oxidoreductase (decarboxylating) (MNXR2793_i), EC 1.1.1.-, 1.1.1.44
   CO(2) + D-ribulose 5-phosphate(2-) + NADPH <-> 6-phosphonatooxy-D-gluconate + NADP(+)  (intracellular)
   Genes: SAPIG1576

2. D-glucose-6-phosphate:NADP+ 1-oxidoreductase (MNXR2456_i), EC 1.1.1.49
   H(+) + 6-O-phosphono-D-glucono-1,5-lactone + NADPH <-> NADP(+) + beta-D-glucose 6-phosphate(2-)  (intracellular)
   Genes: SAPIG1571

3. Isocitrate:NADP+ oxidoreductase (decarboxylating) (MNXR31729_i), EC 1.1.1.42
   CO(2) + 2-oxoglutarate + NADPH <-> NADP(+) + isocitrate(3-)  (intracellular)
   Genes: SAPIG1748

4. (5-Glutamyl)-peptide:amino-acid 5-glutamyltransferase (MNXR48635_i), EC 2.3.2.2
   H2O + R-S-Glutathione <-> H(+) + R-S-Cysteinylglycine + L-glutamate  (intracellular)
   Genes: SAPIG0219

5. R04951 (MNXR15854_i), EC 3.4.11.1, 3.4.11.2, 3.4.11.23, 3.4.13.-
   H2O + R-S-Cysteinylglycine <-> S-alkyl-L-cysteine + glycine  (intracellular)
   Genes: SAPIG0925

6. L-cysteinylglycine dipeptidase (MNXR718_i), EC 3.4.11.1, 3.4.11.2, 3.4.11.23, 3.4.13.-, 3.4.13.18, 3.4.13.3
   H2O + L-cysteinylglycine <-> glycine + L-cysteine zwitterion  (intracellular)
   Genes: SAPIG0925

7. glutathione gamma-glutamylaminopeptidase (MNXR31648_i), EC 2.3.2.2, 3.4.11.4, 3.4.19.13
   H2O + glutathione <-> L-cysteinylglycine + L-glutamate  (intracellular)
   Genes: SAPIG0219

8. glutathione:L-amino-acid 5-glutamyltransferase (MNXR54737_i), EC 2.3.2.2
   H(+) + an L-amino acid + glutathione <-> 5-L-glutamyl amino acid + L-cysteinylglycine  (intracellular)
   Genes: SAPIG0219

9. glutathione:hydrogen-peroxide oxidoreductase (MNXR2828_i), EC 1.11.1.9
   hydrogen peroxide + 2 glutathione <-> glutathione disulfide(2-) + 2 H2O  (intracellular)
   Genes: SAPIG1307 or SAPIG2669